# Polyketide sugar unit biosynthesis - Thermofilum adornatum 1910b
KEGG pathway thb00523
Organism: Thermofilum adornatum 1910b (Prokaryotes > Archaea > Thermoproteota > Thermofilum)
Projected from a reference pathway through KEGG orthologs, so not all of it need apply to this organism.
Class: Metabolism > Metabolism of terpenoids and polyketides

dTDP-L-Rha biosynthesis, Glc-1P => dTDP-L-Rha (module M00793, complete in this genome)
1) D-Glucose 1-phosphate => dTDP-glucose. dTTP + D-Glucose 1-phosphate <=> Diphosphate + dTDP-glucose (R02328, EC 2.7.7.24). Catalysed by glucose-1-phosphate thymidylyltransferase: N186_07935, N186_01345.
2) dTDP-glucose => dTDP-4-oxo-6-deoxy-D-glucose. dTDP-glucose <=> dTDP-4-oxo-6-deoxy-D-glucose + H2O (R06513, EC 4.2.1.46). Catalysed by dTDP-glucose 4,6-dehydratase: N186_07940.
3) dTDP-4-oxo-6-deoxy-D-glucose <=> dTDP-4-dehydro-beta-L-rhamnose (R06514, EC 5.1.3.13). Catalysed by dTDP-4-dehydrorhamnose 3,5-epimerase: N186_07950.
4) dTDP-4-dehydro-beta-L-rhamnose => dTDP-L-rhamnose. dTDP-L-rhamnose + NADP+ <=> dTDP-4-dehydro-beta-L-rhamnose + NADPH + H+ (R02777, EC 1.1.1.133). Catalysed by dTDP-4-dehydrorhamnose reductase: N186_07945.

Modules complete in this genome
  dTDP-L-Rha biosynthesis, Glc-1P => dTDP-L-Rha (M00793)
